Metabolic pathways - Shigella sonnei Ss046 (part 7 of 9)
KEGG pathway ssn01100
Organism: Shigella sonnei Ss046 (Prokaryotes > Bacteria > Enterobacteria > Shigella)
Genes are placed on KEGG's reference pathway by orthology. The organism may not use every step.

Further reactions
4-Hydroxyphenylacetate <=> 3,4-Dihydroxyphenylacetate. 4-Hydroxyphenylacetate + Oxygen + NADH + H+ <=> 3,4-Dihydroxyphenylacetate + NAD+ + H2O (R02698, EC 1.14.14.9). Catalysed by 4-hydroxyphenylacetate 3-monooxygenase: hpaB (SSON_4489); flavin reductase (NADH): hpaC.
Mandelonitrile <=> Prunasin. Prunasin + H2O <=> Mandelonitrile + D-Glucose (R02558, EC 3.2.1.21). Catalysed by beta-glucosidase: bglX (SSON_2189).
Prunasin <=> Amygdalin. Prunasin + D-Glucose <=> Amygdalin + H2O (R02985, EC 3.2.1.21). Catalysed by beta-glucosidase: bglX.
Quercetin <=> Isoquercitrin. Isoquercitrin + H2O <=> Quercetin + beta-D-Glucose (R13065, EC 3.2.1.21). Catalysed by beta-glucosidase: bglX.
4-Coumaryl alcohol <=> p-Hydroxyphenyl lignin (R04007, EC 1.11.1.21). Catalysed by catalase-peroxidase: katG.
Coniferyl alcohol <=> Guaiacyl lignin (R02596, EC 1.11.1.21). Catalysed by catalase-peroxidase: katG.
Sinapyl alcohol <=> Syringyl lignin (R03919, EC 1.11.1.21). Catalysed by catalase-peroxidase: katG.
Itaconate <=> Itaconyl-CoA. ATP + Itaconate + CoA <=> ADP + Orthophosphate + Itaconyl-CoA (R02404, EC 6.2.1.5). Catalysed by succinyl-CoA synthetase alpha subunit: sucD; succinyl-CoA synthetase beta subunit: sucC.
Glycerone phosphate <=> Methylglyoxal. Glycerone phosphate <=> Methylglyoxal + Orthophosphate (R01016, EC 4.2.3.3). Catalysed by methylglyoxal synthase: mgsA (SSON_0967).
D-Ribulose 5-phosphate <=> D-Ribulose. ATP + D-Ribulose <=> ADP + D-Ribulose 5-phosphate (R01526, EC 2.7.1.16). Catalysed by L-ribulokinase: araB (SSON_0069).
GTP <=> GMP. GTP + H2O <=> GMP + Diphosphate (R00426, EC 3.6.1.9). Catalysed by nucleoside triphosphate diphosphatase: mazG.
GTP <=> Guanosine 3'-diphosphate 5'-triphosphate. ATP + GTP <=> AMP + Guanosine 3'-diphosphate 5'-triphosphate (R00429, EC 2.7.6.5). Catalysed by GTP pyrophosphokinase: relA (SSON_2941); GTP diphosphokinase / guanosine-3',5'-bis(diphosphate) 3'-diphosphatase: spoT (SSON_3755).
Guanosine 3'-diphosphate 5'-triphosphate <=> Guanosine 3',5'-bis(diphosphate). Guanosine 3'-diphosphate 5'-triphosphate + H2O <=> Guanosine 3',5'-bis(diphosphate) + Orthophosphate (R03409, EC 3.6.1.11, 3.6.1.40). Catalysed by exopolyphosphatase / guanosine-5'-triphosphate,3'-diphosphate pyrophosphatase: ppx (SSON_2584), gppA (SSON_3950).
Guanosine 3',5'-bis(diphosphate) <=> GDP. Guanosine 3',5'-bis(diphosphate) + H2O <=> GDP + Diphosphate (R00336, EC 3.1.7.2). Catalysed by GTP diphosphokinase / guanosine-3',5'-bis(diphosphate) 3'-diphosphatase: spoT.
GDP <=> GTP. GTP + Pyruvate <=> GDP + Phosphoenolpyruvate (R00430, EC 2.7.1.40). Catalysed by pyruvate kinase: pykA, pykF.
GTP <=> 3',5'-Cyclic GMP. GTP <=> 3',5'-Cyclic GMP + Diphosphate (R00434, EC 4.6.1.1). Catalysed by adenylate cyclase, class 1: cyaA (SSON_3978).
GMP <=> Guanosine. ATP + Guanosine <=> ADP + GMP (R01228, EC 2.7.1.73). Catalysed by inosine kinase: gsk (SSON_0464).
Guanine <=> GMP. GMP + Diphosphate <=> Guanine + 5-Phospho-alpha-D-ribose 1-diphosphate (R01229, EC 2.4.2.22, 2.4.2.8). Catalysed by hypoxanthine phosphoribosyltransferase: hpt (SSON_0133); xanthine phosphoribosyltransferase: gpt (SSON_0280).
Xanthine <=> Xanthosine 5'-phosphate. Xanthosine 5'-phosphate + Diphosphate <=> Xanthine + 5-Phospho-alpha-D-ribose 1-diphosphate (R02142, EC 2.4.2.22, 2.4.2.8). Catalysed by hypoxanthine phosphoribosyltransferase: hpt; xanthine phosphoribosyltransferase: gpt.
Xanthosine 5'-phosphate <=> Xanthosine. Xanthosine 5'-phosphate + H2O <=> Xanthosine + Orthophosphate (R02719, EC 3.1.3.5). Catalysed by 5'-nucleotidase: nagD; 5'/3'-nucleotidase: surE; 5'-nucleotidase / UDP-sugar diphosphatase: ushA.
Xanthosine <=> Xanthine. Xanthosine + Orthophosphate <=> Xanthine + alpha-D-Ribose 1-phosphate (R02297, EC 2.4.2.1). Catalysed by purine-nucleoside phosphorylase: deoD; purine/pyrimidine-nucleoside phosphorylase: yaiE.
dGTP <=> dGMP. dGTP + H2O <=> dGMP + Diphosphate (R01855, EC 3.6.1.-). Catalysed by XTP/dITP diphosphohydrolase: yggV (SSON_3108).
Deoxyguanosine <=> dGMP. dGMP + H2O <=> Deoxyguanosine + Orthophosphate (R01968, EC 3.1.3.5, 3.1.3.89). Catalysed by 5'-nucleotidase: nagD; 5'/3'-nucleotidase: surE; 5'-deoxynucleotidase: SSON_2348; 5'-nucleotidase / UDP-sugar diphosphatase: ushA.
Deoxyguanosine <=> Guanine. Deoxyguanosine + Orthophosphate <=> Guanine + 2-Deoxy-D-ribose 1-phosphate (R01969, EC 2.4.2.1). Catalysed by purine-nucleoside phosphorylase: deoD.
GTP <=> dGTP. GTP + Formate <=> dGTP + CO2 + H2O (R11633, EC 1.1.98.6). Catalysed by ribonucleoside-triphosphate reductase (formate): nrdD (SSON_4419).
Dihydrofolate <=> Folate. Dihydrofolate + NAD+ <=> Folate + NADH + H+ (R02235, EC 1.5.1.3). Catalysed by dihydrofolate reductase: folA.
Folate <=> Tetrahydrofolate. Tetrahydrofolate + 2 NAD+ <=> Folate + 2 NADH + 2 H+ (R00937, EC 1.5.1.3). Catalysed by dihydrofolate reductase: folA.
Tetrahydrofolate <=> 10-Formyltetrahydrofolate. 10-Formyltetrahydrofolate + H2O <=> Formate + Tetrahydrofolate (R00944, EC 3.5.1.10). Catalysed by formyltetrahydrofolate deformylase: purU (SSON_1947).
Folinic acid <=> 5,10-Methenyltetrahydrofolate. ATP + Folinic acid + H+ <=> ADP + Orthophosphate + 5,10-Methenyltetrahydrofolate (R02301, EC 6.3.3.2). Catalysed by 5-formyltetrahydrofolate cyclo-ligase: ygfA (SSON_3064).
Tetrahydrofolate <=> 10-Formyltetrahydrofolate. L-Methionyl-tRNA + 10-Formyltetrahydrofolate <=> Tetrahydrofolate + N-Formylmethionyl-tRNA (R03940, EC 2.1.2.9). Catalysed by methionyl-tRNA formyltransferase: fmt (SSON_3428).
Tetrahydrofolate <=> 5,10-Methenyltetrahydrofolate. 5'-Phosphoribosylglycinamide + 5,10-Methenyltetrahydrofolate + H2O <=> 5'-Phosphoribosyl-N-formylglycinamide + Tetrahydrofolate (R04326, EC 2.1.2.2). Catalysed by phosphoribosylglycinamide formyltransferase 1: purN.
Folate <=> Tetrahydrofolate. Tetrahydrofolate + 2 NADP+ <=> Folate + 2 NADPH + 2 H+ (R00940, EC 1.5.1.3). Catalysed by dihydrofolate reductase: folA.
Dihydrofolate <=> Folate. Dihydrofolate + NADP+ <=> Folate + NADPH + H+ (R02236, EC 1.5.1.3). Catalysed by dihydrofolate reductase: folA.
Hydrogen sulfide <=> Thiosulfate. Thiosulfate + Menaquinol <=> Sulfite + Hydrogen sulfide + Menaquinone (R10149, EC 1.8.5.5). Catalysed by thiosulfate reductase cytochrome b subunit: ydhU (SSON_1486).
Thiosulfate <=> Sulfite. Thiosulfate + Cyanide ion <=> Sulfite + Thiocyanate (R01931, EC 2.8.1.1). Catalysed by thiosulfate/3-mercaptopyruvate sulfurtransferase: sseA; thiosulfate sulfurtransferase: glpE (SSON_3662); thiosulfate sulfurtransferase: pspE (SSON_1832).
P1,P4-Bis(5'-adenosyl)tetraphosphate <=> ADP. P1,P4-Bis(5'-adenosyl)tetraphosphate + H2O <=> 2 ADP (R00125, EC 3.6.1.41). Catalysed by bis(5'-nucleosyl)-tetraphosphatase (symmetrical): apaH (SSON_0057).
AMP <=> Adenine. AMP + H2O <=> Adenine + D-Ribose 5-phosphate (R00182, EC 3.2.2.4). Catalysed by AMP nucleosidase: amn (SSON_2047); pyrimidine/purine-5'-nucleotide nucleosidase: ygdH (SSON_2952).
Adenosine <=> Adenine. Adenosine + Orthophosphate <=> Adenine + alpha-D-Ribose 1-phosphate (R01561, EC 2.4.2.1). Catalysed by purine-nucleoside phosphorylase: deoD; purine-nucleoside/S-methyl-5'-thioadenosine phosphorylase / adenosine deaminase: yfiH; purine/pyrimidine-nucleoside phosphorylase: yaiE.
AMP <=> Adenine. AMP + Diphosphate <=> Adenine + 5-Phospho-alpha-D-ribose 1-diphosphate (R00190, EC 2.4.2.7). Catalysed by adenine phosphoribosyltransferase: apt (SSON_0456).
ATP <=> AMP. ATP + H2O <=> AMP + Diphosphate (R00087, EC 3.6.1.9). Catalysed by nucleoside triphosphate diphosphatase: mazG.
ATP <=> 3',5'-Cyclic AMP. ATP <=> 3',5'-Cyclic AMP + Diphosphate (R00089, EC 4.6.1.1). Catalysed by adenylate cyclase, class 1: cyaA.
3',5'-Cyclic AMP <=> AMP. 3',5'-Cyclic AMP + H2O <=> AMP (R00191, EC 3.1.4.53). Catalysed by 3',5'-cyclic-AMP phosphodiesterase: icc (SSON_3170).
dATP <=> dADP. dATP + Pyruvate <=> dADP + Phosphoenolpyruvate (R01138, EC 2.7.1.40). Catalysed by pyruvate kinase: pykA, pykF.
dADP <=> dAMP. ATP + dAMP <=> ADP + dADP (R01547, EC 2.7.4.3). Catalysed by adenylate kinase: adk.
dAMP <=> Deoxyadenosine. dAMP + H2O <=> Deoxyadenosine + Orthophosphate (R02088, EC 3.1.3.5, 3.1.3.89). Catalysed by 5'-nucleotidase: nagD; 5'/3'-nucleotidase: surE; 5'-deoxynucleotidase: SSON_2348; 5'-nucleotidase / UDP-sugar diphosphatase: ushA.
Deoxyadenosine <=> Deoxyinosine. Deoxyadenosine + H2O <=> Deoxyinosine + Ammonia (R02556, EC 3.5.4.4). Catalysed by adenosine deaminase: add.
Deoxyadenosine <=> Adenine. Deoxyadenosine + Orthophosphate <=> Adenine + 2-Deoxy-D-ribose 1-phosphate (R02557, EC 2.4.2.1). Catalysed by purine-nucleoside phosphorylase: deoD.
ATP <=> dATP. ATP + Formate <=> dATP + CO2 + H2O (R11634, EC 1.1.98.6). Catalysed by ribonucleoside-triphosphate reductase (formate): nrdD.
Methanesulfonic acid <=> Sulfite. Methanesulfonic acid + Reduced FMN + Oxygen <=> FMN + Sulfite + H2O + Formaldehyde (R10206, EC 1.14.14.34, 1.14.14.5). Catalysed by FMN reductase: ycbP (SSON_0940).
Dimethyl sulfide <=> Dimethyl sulfoxide. Dimethyl sulfide + Menaquinone + H2O <=> Dimethyl sulfoxide + Menaquinol (R09501, EC 1.8.5.3). Catalysed by anaerobic dimethyl sulfoxide reductase subunit A: dmsA (SSON_0895); anaerobic dimethyl sulfoxide reductase subunit B: dmsB (SSON_0896); anaerobic dimethyl sulfoxide reductase subunit C: dmsC (SSON_0897).
L-Methionine <=> L-Methionine S-oxide. L-Methionine + Thioredoxin disulfide + H2O <=> L-Methionine S-oxide + Thioredoxin (R02025, EC 1.8.4.14). Catalysed by L-methionine (R)-S-oxide reductase: SSON_1329.
Cob(I)yrinate a,c diamide <=> Adenosyl cobyrinate a,c diamide. Cob(I)yrinate a,c diamide + ATP <=> Adenosyl cobyrinate a,c diamide + Triphosphate (R05220, EC 2.5.1.17). Catalysed by cob(I)alamin adenosyltransferase: btuR.
1-(5'-Phosphoribosyl)-5-amino-4-imidazolecarboxamide <=> 5-Amino-4-imidazolecarboxyamide. 1-(5'-Phosphoribosyl)-5-amino-4-imidazolecarboxamide + Diphosphate <=> 5-Amino-4-imidazolecarboxyamide + 5-Phospho-alpha-D-ribose 1-diphosphate (R04378, EC 2.4.2.7). Catalysed by adenine phosphoribosyltransferase: apt.
IMP <=> Inosine. ATP + Inosine <=> ADP + IMP (R01131, EC 2.7.1.73). Catalysed by inosine kinase: gsk.
Hypoxanthine <=> Adenine. Adenine + H2O <=> Hypoxanthine + Ammonia (R01244, EC 3.5.4.2). Catalysed by adenine deaminase: yicP (SSON_3619).
Hypoxanthine <=> Deoxyinosine. Deoxyinosine + Orthophosphate <=> Hypoxanthine + 2-Deoxy-D-ribose 1-phosphate (R02748, EC 2.4.2.1). Catalysed by purine-nucleoside phosphorylase: deoD.
IMP <=> Hypoxanthine. IMP + Diphosphate <=> Hypoxanthine + 5-Phospho-alpha-D-ribose 1-diphosphate (R01132, EC 2.4.2.8). Catalysed by hypoxanthine phosphoribosyltransferase: hpt.
IMP <=> GMP. IMP + Ammonia + NADP+ <=> GMP + NADPH + H+ (R01134, EC 1.7.1.7). Catalysed by GMP reductase: guaC (SSON_0112).
Dimethylallyl diphosphate <=> tRNA containing 6-isopentenyladenosine. Dimethylallyl diphosphate + tRNA adenine <=> Diphosphate + tRNA containing 6-isopentenyladenosine (R01122, EC 2.5.1.75). Catalysed by tRNA dimethylallyltransferase: miaA (SSON_4356).
3-Methyl-2-oxobutanoic acid <=> L-Valine. L-Valine + Pyruvate <=> 3-Methyl-2-oxobutanoic acid + L-Alanine (R01215, EC 2.6.1.66). Catalysed by alanine-synthesizing transaminase: SSON_2347.
2-Oxobutanoate <=> Propanoyl-CoA. 2-Oxobutanoate + CoA <=> Propanoyl-CoA + Formate (R06987, EC 2.3.1.54). Catalysed by formate C-acetyltransferase: pflB, tdcE.
alpha-D-Glucose <=> D-Fructose (R00878, EC 5.3.1.5). Catalysed by xylose isomerase: xylA (SSON_3820).
D-Fructose <=> D-Fructose 6-phosphate. ATP + D-Fructose <=> ADP + D-Fructose 6-phosphate (R00760, EC 2.7.1.4). Catalysed by fructokinase: yajF (SSON_0371).
D-Fructose 1-phosphate <=> Glycerone phosphate. D-Fructose 1-phosphate <=> Glycerone phosphate + D-Glyceraldehyde (R02568, EC 4.1.2.13). Catalysed by fructose-bisphosphate aldolase, class II: fba; fructose-bisphosphate aldolase, class I: SSON_2145.
D-Fructose 1-phosphate <=> D-Fructose 1,6-bisphosphate. ATP + D-Fructose 1-phosphate <=> ADP + D-Fructose 1,6-bisphosphate (R13203, EC 2.7.1.56). Catalysed by 1-phosphofructokinase: fruK (SSON_2224).
D-Mannose <=> D-Mannose 6-phosphate. Protein N(pi)-phospho-L-histidine + D-Mannose <=> Protein histidine + D-Mannose 6-phosphate (R02630, EC 2.7.1.191). Catalysed by mannose PTS system EIIAB component: manX (SSON_1343); mannose PTS system EIIC component: manY (SSON_1342); mannose PTS system EIID component: manZ (SSON_1341).
D-Fructose <=> D-Fructose 1-phosphate. Protein N(pi)-phospho-L-histidine + D-Fructose <=> Protein histidine + D-Fructose 1-phosphate (R03232, EC 2.7.1.202). Catalysed by fructose PTS system EIIBC or EIIC component: fruA (SSON_2223).
alpha-D-Glucose <=> beta-D-Glucose (R01602, EC 5.1.3.3). Catalysed by aldose 1-epimerase: galM, yphB, SSON_4053.
beta-D-Glucose <=> beta-D-Glucose 6-phosphate. ATP + beta-D-Glucose <=> ADP + beta-D-Glucose 6-phosphate (R01600, EC 2.7.1.2). Catalysed by glucokinase: glk.
alpha-D-Glucose 6-phosphate <=> alpha-D-Glucose. Protein N(pi)-phospho-L-histidine + D-Glucose <=> Protein histidine + alpha-D-Glucose 6-phosphate (R02738, EC 2.7.1.199). Catalysed by sugar PTS system EIIA component: crr (SSON_2506); glucose PTS system EIICB or EIICBA component: ptsG (SSON_1121); maltose/glucose PTS system EIICB component: malX (SSON_1537).
CTP <=> CMP. CTP + H2O <=> CMP + Diphosphate (R00515, EC 3.6.1.65, 3.6.1.9, 3.6.1.-). Catalysed by nucleoside triphosphate diphosphatase: mazG; nucleoside triphosphate pyrophosphatase: yhdE (SSON_3389); (d)CTP diphosphatase: SSON_1397.
CMP <=> Cytosine. CMP + H2O <=> Cytosine + D-Ribose 5-phosphate (R00510, EC 3.2.2.10). Catalysed by pyrimidine/purine-5'-nucleotide nucleosidase: ygdH.
CMP <=> Cytidine. CMP + H2O <=> Cytidine + Orthophosphate (R00511, EC 3.1.3.5, 3.1.3.-). Catalysed by 5'-nucleotidase: nagD; 5'/3'-nucleotidase: surE; pyrimidine 5'-nucleotidase: yjjG (SSON_4524); 5'-nucleotidase / UDP-sugar diphosphatase: ushA.
Cytidine <=> Uridine. Cytidine + H2O <=> Uridine + Ammonia (R01878, EC 3.5.4.5). Catalysed by cytidine deaminase: cdd (SSON_2199).
Uridine <=> Uracil. Uridine + H2O <=> Uracil + D-Ribose (R01080, EC 3.2.2.8). Catalysed by pyrimidine-specific ribonucleoside hydrolase: ybeK (SSON_0605); ribosylpyrimidine nucleosidase: yeiK (SSON_2218); non-specific riboncleoside hydrolase: yaaF (SSON_0035).
Uracil <=> Pseudouridine 5'-phosphate. Uracil + D-Ribose 5-phosphate <=> Pseudouridine 5'-phosphate + H2O (R01055, EC 4.2.1.70). Catalysed by pseudouridylate synthase: yeiN (SSON_2221).
Cytidine <=> Cytosine. Cytidine + H2O <=> Cytosine + D-Ribose (R02137, EC 3.2.2.8). Catalysed by pyrimidine-specific ribonucleoside hydrolase: ybeK; ribosylpyrimidine nucleosidase: yeiK; non-specific riboncleoside hydrolase: yaaF.
Cytidine <=> Cytosine. Cytidine + Orthophosphate <=> Cytosine + alpha-D-Ribose 1-phosphate (R02296, EC 2.4.2.2). Catalysed by purine/pyrimidine-nucleoside phosphorylase: yaiE.
CMP <=> Cytidine. ATP + Cytidine <=> ADP + CMP (R00513, EC 2.7.1.48). Catalysed by uridine kinase: udk (SSON_2119).
CMP <=> Cytidine. UTP + Cytidine <=> UDP + CMP (R00516). Catalysed by uridine kinase: udk.
CMP <=> Cytidine. GTP + Cytidine <=> GDP + CMP (R00517, EC 2.7.1.48). Catalysed by uridine kinase: udk.
CMP <=> Cytidine. dATP + Cytidine <=> dADP + CMP (R01548). Catalysed by uridine kinase: udk.
CMP <=> Cytidine. dGTP + Cytidine <=> dGDP + CMP (R02091). Catalysed by uridine kinase: udk.
CMP <=> Cytidine. dCTP + Cytidine <=> dCDP + CMP (R02371). Catalysed by uridine kinase: udk.
CMP <=> Cytidine. dUTP + Cytidine <=> dUDP + CMP (R02372). Catalysed by uridine kinase: udk.
CDP <=> CMP. ATP + CMP <=> ADP + CDP (R00512, EC 2.7.4.25). Catalysed by CMP/dCMP kinase: cmk (SSON_0912).
dCTP <=> dCMP. dCTP + H2O <=> dCMP + Diphosphate (R01668, EC 3.6.1.65). Catalysed by (d)CTP diphosphatase: SSON_1397.
dCTP <=> dUTP. dCTP + H2O <=> dUTP + Ammonia (R02325, EC 3.5.4.13). Catalysed by dCTP deaminase: dcd (SSON_2118).
dUDP <=> dUMP. ATP + dUMP <=> ADP + dUDP (R02098, EC 2.7.4.9). Catalysed by dTMP kinase: tmk.
dUTP <=> UTP. UTP + Formate <=> dUTP + CO2 + H2O (R11635, EC 1.1.98.6). Catalysed by ribonucleoside-triphosphate reductase (formate): nrdD.
CTP <=> dCTP. CTP + Formate <=> dCTP + CO2 + H2O (R11636, EC 1.1.98.6). Catalysed by ribonucleoside-triphosphate reductase (formate): nrdD.
D-Serine <=> Pyruvate. D-Serine <=> Pyruvate + Ammonia (R00221, EC 4.3.1.18). Catalysed by D-serine dehydratase: dsdA (SSON_2457).
L-Serine <=> Dehydroalanine. L-Serine <=> Dehydroalanine + H2O (R00590, EC 4.3.1.17). Catalysed by L-serine dehydratase: sdaA, sdaB, yhaP.
L-Serine <=> 5,10-Methylenetetrahydromethanopterin. L-Serine + 5,6,7,8-Tetrahydromethanopterin <=> 5,10-Methylenetetrahydromethanopterin + Glycine + H2O (R09099, EC 2.1.2.1). Catalysed by glycine hydroxymethyltransferase: glyA.
D-Glycerate <=> 2-Hydroxy-3-oxopropanoate. D-Glycerate + NAD+ <=> 2-Hydroxy-3-oxopropanoate + NADH + H+ (R01745, EC 1.1.1.60). Catalysed by 2-hydroxy-3-oxopropionate reductase: yhaE (SSON_3280).
D-Glycerate <=> 2-Hydroxy-3-oxopropanoate. D-Glycerate + NADP+ <=> 2-Hydroxy-3-oxopropanoate + NADPH + H+ (R01747, EC 1.1.1.60). Catalysed by 2-hydroxy-3-oxopropionate reductase: yhaE.
Chitobiose <=> N-Acetyl-D-glucosamine. Chitobiose + H2O <=> 2 N-Acetyl-D-glucosamine (R00022, EC 3.2.1.52). Catalysed by beta-N-acetylhexosaminidase: ycfO (SSON_1127).
Uroporphyrinogen I <=> Coproporphyrinogen I. Uroporphyrinogen I <=> Coproporphyrinogen I + 4 CO2 (R04972, EC 4.1.1.37). Catalysed by uroporphyrinogen decarboxylase: hemE.
Heme <=> Heme O. Heme + H2O + trans,trans-Farnesyl diphosphate <=> Heme O + Diphosphate (R07411, EC 2.5.1.141). Catalysed by heme o synthase: cyoE (SSON_0411).
Hydroxyproline <=> L-1-Pyrroline-3-hydroxy-5-carboxylate. Hydroxyproline + NAD+ <=> L-1-Pyrroline-3-hydroxy-5-carboxylate + NADH + H+ (R03291, EC 1.5.1.2). Catalysed by pyrroline-5-carboxylate reductase: proC.
Hydroxyproline <=> L-1-Pyrroline-3-hydroxy-5-carboxylate. Hydroxyproline + NADP+ <=> L-1-Pyrroline-3-hydroxy-5-carboxylate + NADPH + H+ (R03293, EC 1.5.1.2). Catalysed by pyrroline-5-carboxylate reductase: proC.
alpha-D-Ribose 1-phosphate <=> D-Ribose 5-phosphate (R01057, EC 5.4.2.2, 5.4.2.7). Catalysed by phosphoglucomutase: pgm; phosphopentomutase: deoB (SSON_4534).
UMP <=> UTP. UTP + H2O <=> UMP + Diphosphate (R00662, EC 3.6.1.9, 3.6.1.-). Catalysed by nucleoside triphosphate diphosphatase: mazG; nucleoside triphosphate pyrophosphatase: yhdE; UTP pyrophosphatase: ygjP (SSON_3120).
UMP <=> Uridine. UMP + H2O <=> Uridine + Orthophosphate (R00963, EC 3.1.3.5, 3.1.3.-). Catalysed by 5'-nucleotidase: nagD; 5'/3'-nucleotidase: surE; pyrimidine 5'-nucleotidase: yjjG; 5'-nucleotidase / UDP-sugar diphosphatase: ushA.
UMP <=> Uracil. UMP + Diphosphate <=> Uracil + 5-Phospho-alpha-D-ribose 1-diphosphate (R00966, EC 2.4.2.9). Catalysed by uracil phosphoribosyltransferase: upp (SSON_2580).
UMP <=> Uridine. UTP + Uridine <=> UDP + UMP (R00967). Catalysed by uridine kinase: udk.
UMP <=> Uridine. GTP + Uridine <=> GDP + UMP (R00968, EC 2.7.1.48). Catalysed by uridine kinase: udk.
UMP <=> Uridine. ITP + Uridine <=> IDP + UMP (R00970). Catalysed by uridine kinase: udk.
UMP <=> Uridine. dGTP + Uridine <=> dGDP + UMP (R01880). Catalysed by uridine kinase: udk.
UMP <=> Uridine. dTTP + Uridine <=> dTDP + UMP (R02097). Catalysed by uridine kinase: udk.
UMP <=> Uridine. dCTP + Uridine <=> dCDP + UMP (R02327). Catalysed by uridine kinase: udk.
UMP <=> Uridine. dUTP + Uridine <=> dUDP + UMP (R02332). Catalysed by uridine kinase: udk.
UMP <=> Uracil. UMP + H2O <=> Uracil + D-Ribose 5-phosphate (R12955, EC 3.2.2.10). Catalysed by pyrimidine/purine-5'-nucleotide nucleosidase: ygdH.
Riboflavin <=> FMN. FMN + H2O <=> Riboflavin + Orthophosphate (R00548, EC 3.1.3.102, 3.1.3.2). Catalysed by 4-phytase / acid phosphatase: appA (SSON_0987); acid phosphatase (class B): aphA (SSON_4235); acid phosphatase (class A): phoN2_apy (SSON_P004); FMN hydrolase / 5-amino-6-(5-phospho-D-ribitylamino)uracil phosphatase: SSON_0829; FMN hydrolase / 5-amino-6-(5-phospho-D-ribitylamino)uracil phosphatase: yigB.
Thiamin diphosphate <=> Thiamin monophosphate. Thiamin diphosphate + H2O <=> Thiamin monophosphate + Orthophosphate (R00615, EC 3.6.1.-). Catalysed by ribosome biogenesis GTPase / thiamine phosphate phosphatase: yjeQ.
Thiamin diphosphate <=> Thiamin triphosphate. Thiamin diphosphate + ADP <=> Thiamin triphosphate + AMP (R11319, EC 2.7.4.3). Catalysed by adenylate kinase: adk.
Inositol 1-phosphate <=> myo-Inositol. Inositol 1-phosphate + H2O <=> myo-Inositol + Orthophosphate (R01185, EC 3.1.3.25). Catalysed by myo-inositol-1(or 4)-monophosphatase: suhB.
Menaquinone <=> Menaquinol. Menaquinone + H+ + NADH <=> Menaquinol + NAD+ (R02964, EC 1.6.5.2). Catalysed by NAD(P)H dehydrogenase (quinone): wrbA (SSON_1014); NAD(P)H dehydrogenase (quinone): ytfG (SSON_4397).
2-Polyprenyl-6-methoxyphenol <=> 2-Polyprenyl-6-methoxy-1,4-benzoquinone. 2-Polyprenyl-6-methoxyphenol + Oxygen <=> 2-Polyprenyl-6-methoxy-1,4-benzoquinone + H2O (R08773, EC 1.14.13.-). Catalysed by 2-octaprenyl-6-methoxyphenol hydroxylase: ubiH.
2-Polyprenyl-6-methoxy-1,4-benzoquinone <=> 2-Polyprenyl-3-methyl-6-methoxy-1,4-benzoquinone. 2-Polyprenyl-6-methoxy-1,4-benzoquinone + S-Adenosyl-L-methionine <=> 2-Polyprenyl-3-methyl-6-methoxy-1,4-benzoquinone + S-Adenosyl-L-homocysteine (R08774). Catalysed by demethylmenaquinone methyltransferase / 2-methoxy-6-polyprenyl-1,4-benzoquinol methylase: ubiE.
2-Polyprenyl-3-methyl-6-methoxy-1,4-benzoquinone <=> 2-Polyprenyl-3-methyl-5-hydroxy-6-methoxy-1,4-benzoquinone. 2-Polyprenyl-3-methyl-6-methoxy-1,4-benzoquinone + Reduced acceptor + Oxygen <=> 2-Polyprenyl-3-methyl-5-hydroxy-6-methoxy-1,4-benzoquinone + Acceptor + H2O (R08775, EC 1.14.13.-). Catalysed by 3-demethoxyubiquinol 3-hydroxylase: yleB.
Links Ubiquinol and Ubiquinone. 2 Ubiquinol + Oxygen + 4 H+ <=> 2 Ubiquinone + 2 H2O + 4 H+ (R11325, EC 7.1.1.7). Catalysed by cytochrome bd ubiquinol oxidase subunit I: cydA (SSON_0685), appC (SSON_0984); cytochrome bd ubiquinol oxidase subunit II: cydB (SSON_0686), appB (SSON_0985).
Links Ubiquinol and Ubiquinone. 2 Ubiquinol + Oxygen + 8 H+ <=> 2 Ubiquinone + 2 H2O + 8 H+ (R11335, EC 7.1.1.3). Catalysed by cytochrome o ubiquinol oxidase subunit II: cyoA (SSON_0415); cytochrome o ubiquinol oxidase subunit I: cyoB (SSON_0414).
meso-2,6-Diaminoheptanedioate <=> UDP-N-acetylmuramoyl-L-alanyl-gamma-D-glutamyl-meso-2,6-diaminopimelate. ATP + UDP-N-acetylmuramoyl-L-alanyl-D-glutamate + meso-2,6-Diaminoheptanedioate <=> ADP + Orthophosphate + UDP-N-acetylmuramoyl-L-alanyl-gamma-D-glutamyl-meso-2,6-diaminopimelate (R02788, EC 6.3.2.13). Catalysed by UDP-N-acetylmuramoyl-L-alanyl-D-glutamate--2,6-diaminopimelate ligase: murE (SSON_0093).
UDP-N-acetylmuramoyl-L-alanyl-gamma-D-glutamyl-meso-2,6-diaminopimelate <=> UDP-N-acetylmuramoyl-L-alanyl-D-glutamyl-6-carboxy-L-lysyl-D-alanyl-D-alanine. ATP + UDP-N-acetylmuramoyl-L-alanyl-gamma-D-glutamyl-meso-2,6-diaminopimelate + D-Alanyl-D-alanine <=> ADP + Orthophosphate + UDP-N-acetylmuramoyl-L-alanyl-D-glutamyl-6-carboxy-L-lysyl-D-alanyl-D-alanine (R04617, EC 6.3.2.10). Catalysed by UDP-N-acetylmuramoyl-tripeptide--D-alanyl-D-alanine ligase: murF (SSON_0094).
UDP-N-acetylmuramoyl-L-alanyl-D-glutamyl-6-carboxy-L-lysyl-D-alanyl-D-alanine <=> Undecaprenyl-diphospho-N-acetylmuramoyl-L-alanyl-D-glutamyl-meso-2,6-diaminopimeloyl-D-alanyl-D-alanine. UDP-N-acetylmuramoyl-L-alanyl-D-glutamyl-6-carboxy-L-lysyl-D-alanyl-D-alanine + di-trans,poly-cis-Undecaprenyl phosphate <=> UMP + Undecaprenyl-diphospho-N-acetylmuramoyl-L-alanyl-D-glutamyl-meso-2,6-diaminopimeloyl-D-alanyl-D-alanine (R05630, EC 2.7.8.13). Catalysed by phospho-N-acetylmuramoyl-pentapeptide-transferase: mraY (SSON_0095).
Undecaprenyl-diphospho-N-acetylmuramoyl-L-alanyl-D-glutamyl-meso-2,6-diaminopimeloyl-D-alanyl-D-alanine <=> Undecaprenyl-diphospho-N-acetylmuramoyl-(N-acetylglucosamine)-L-alanyl-D-glutamyl-meso-2,6-diaminopimeloyl-D-alanyl-D-alanine. Undecaprenyl-diphospho-N-acetylmuramoyl-L-alanyl-D-glutamyl-meso-2,6-diaminopimeloyl-D-alanyl-D-alanine + UDP-N-acetyl-alpha-D-glucosamine <=> Undecaprenyl-diphospho-N-acetylmuramoyl-(N-acetylglucosamine)-L-alanyl-D-glutamyl-meso-2,6-diaminopimeloyl-D-alanyl-D-alanine + UDP (R05032, EC 2.4.1.227). Catalysed by UDP-N-acetylglucosamine--N-acetylmuramyl-(pentapeptide) pyrophosphoryl-undecaprenol N-acetylglucosamine transferase: murG (SSON_0098).
UDP-glucose <=> D-Glucose 1-phosphate. UDP-glucose + H2O <=> UMP + D-Glucose 1-phosphate (R00287, EC 3.6.1.9). Catalysed by nucleoside triphosphate diphosphatase: mazG.
Sucrose <=> D-Glucose + D-Fructose. Sucrose + H2O <=> D-Fructose + D-Glucose (R00801, EC 3.2.1.20, 3.2.1.26). Catalysed by alpha-glucosidase: malZ (SSON_0380), SSON_0800; beta-fructofuranosidase: SSON_2454.
alpha,alpha-Trehalose <=> D-Glucose. alpha,alpha-Trehalose + H2O <=> 2 D-Glucose (R00010, EC 3.2.1.28). Catalysed by alpha,alpha-trehalase: treF (SSON_3567).
UDP-glucose <=> alpha,alpha'-Trehalose 6-phosphate. UDP-glucose + alpha-D-Glucose 6-phosphate <=> UDP + alpha,alpha'-Trehalose 6-phosphate (R02737, EC 2.4.1.15). Catalysed by trehalose 6-phosphate synthase: otsA (SSON_1221).
alpha,alpha'-Trehalose 6-phosphate <=> D-Glucose. H2O + alpha,alpha'-Trehalose 6-phosphate <=> D-Glucose + D-Glucose 6-phosphate (R00837, EC 3.2.1.93). Catalysed by trehalose-6-phosphate hydrolase: treC (SSON_4420).
alpha,alpha'-Trehalose 6-phosphate <=> alpha,alpha-Trehalose. alpha,alpha'-Trehalose 6-phosphate + H2O <=> alpha,alpha-Trehalose + Orthophosphate (R02778, EC 3.1.3.12). Catalysed by trehalose 6-phosphate phosphatase: otsB (SSON_1220).
Cellobiose <=> D-Glucose. Cellobiose + H2O <=> 2 D-Glucose (R00306, EC 3.2.1.21). Catalysed by beta-glucosidase: bglX.
Cellodextrin <=> Cellobiose. Cellodextrin + (n-2) H2O <=> (n-2) D-Glucose + Cellobiose (R02887, EC 3.2.1.21). Catalysed by beta-glucosidase: bglX.
beta-D-Glucoside <=> D-Glucose. beta-D-Glucoside + H2O <=> D-Glucose + ROH (R03527, EC 3.2.1.21). Catalysed by beta-glucosidase: bglX.
D-Glucarate <=> 5-Dehydro-4-deoxy-D-glucarate. D-Glucarate <=> 5-Dehydro-4-deoxy-D-glucarate + H2O (R02752, EC 4.2.1.40). Catalysed by glucarate dehydratase: ygcX (SSON_2944).
5-Dehydro-4-deoxy-D-glucarate <=> 2-Hydroxy-3-oxopropanoate. 5-Dehydro-4-deoxy-D-glucarate <=> Pyruvate + 2-Hydroxy-3-oxopropanoate (R02754, EC 4.1.2.20). Catalysed by 2-dehydro-3-deoxyglucarate aldolase: yhaF.
D-Glucarate <=> 2-Dehydro-3-deoxy-D-glucarate. D-Glucarate <=> 2-Dehydro-3-deoxy-D-glucarate + H2O (R08056, EC 4.2.1.40). Catalysed by glucarate dehydratase: ygcX.
L-Xylulose <=> L-Xylulose 1-phosphate. ATP + L-Xylulose <=> ADP + L-Xylulose 1-phosphate (R01902, EC 2.7.1.5). Catalysed by rhamnulokinase: rhaB (SSON_4074).
L-Xylulose 1-phosphate <=> Glycolaldehyde. L-Xylulose 1-phosphate <=> Glycerone phosphate + Glycolaldehyde (R01785, EC 4.1.2.19). Catalysed by rhamnulose-1-phosphate aldolase: rhaD (SSON_4072).
L-Arabinose <=> L-Ribulose (R01761, EC 5.3.1.4). Catalysed by L-arabinose isomerase: araA (SSON_0068).
O-Succinyl-L-homoserine <=> 2-Oxobutanoate. O-Succinyl-L-homoserine + H2O <=> 2-Oxobutanoate + Succinate + Ammonia (R00999, EC 2.5.1.48). Catalysed by cystathionine gamma-synthase: metB.
O-Succinyl-L-homoserine <=> L-Homocysteine. O-Succinyl-L-homoserine + Hydrogen sulfide <=> L-Homocysteine + Succinate (R01288, EC 2.5.1.48). Catalysed by cystathionine gamma-synthase: metB.
3-Hydroxyanthranilate <=> Cinnavalininate. 2 3-Hydroxyanthranilate + 4 Oxygen <=> Cinnavalininate + 2 Superoxide + 2 Hydrogen peroxide + 2 H+ (R02670, EC 1.11.1.21, 1.11.1.6). Catalysed by catalase: katE (SSON_1426); catalase-peroxidase: katG.
Nicotinate D-ribonucleotide <=> Nicotinate. Nicotinate D-ribonucleotide + Diphosphate + ADP + Orthophosphate <=> Nicotinate + 5-Phospho-alpha-D-ribose 1-diphosphate + ATP + H2O + H+ (R01724, EC 6.3.4.21). Catalysed by nicotinate phosphoribosyltransferase: pncB (SSON_0934).
Nicotinate <=> Nicotinamide. Nicotinamide + H2O <=> Nicotinate + Ammonia (R01268, EC 3.5.1.19). Catalysed by nicotinamidase/pyrazinamidase: ydjB (SSON_1387).
Nicotinate D-ribonucleotide <=> Deamino-NAD+. Deamino-NAD+ + H2O <=> AMP + Nicotinate D-ribonucleotide (R03004, EC 3.6.1.22, 3.6.1.9). Catalysed by NAD+ diphosphatase: yjaD (SSON_4169); nucleoside triphosphate diphosphatase: mazG.
Nicotinate D-ribonucleotide <=> Nicotinate D-ribonucleoside. Nicotinate D-ribonucleotide + H2O <=> Nicotinate D-ribonucleoside + Orthophosphate (R03346, EC 3.1.3.5). Catalysed by 5'-nucleotidase: nagD; 5'/3'-nucleotidase: surE; 5'-nucleotidase / UDP-sugar diphosphatase: ushA.
Nicotinate D-ribonucleoside <=> Nicotinate. Nicotinate D-ribonucleoside + Orthophosphate <=> Nicotinate + alpha-D-Ribose 1-phosphate + H+ (R02295, EC 2.4.2.1). Catalysed by purine-nucleoside phosphorylase: deoD.
NAD+ <=> NADP+. ATP + NAD+ <=> ADP + NADP+ (R00104, EC 2.7.1.23). Catalysed by NAD+ kinase: yfjB (SSON_2771).
NAD+ <=> NADP+. NADPH + NAD+ <=> NADP+ + NADH (R00112, EC 1.6.1.1). Catalysed by NAD(P) transhydrogenase: udhA (SSON_4135).
